One subsystem of AGORA2 Escherichia coli Envira 10 1, a genome-scale metabolic model of Escherichia coli Envira 10 1, version 2.01: 1159 reactions (part 5 of 5).

939. SKF 104557 Carbamyl Glucuronide diffusion extracellular to periplasm
   SKF 104557 Carbamyl Glucuronide [extracellular space] <-> SKF 104557 Carbamyl Glucuronide [periplasm]

940. Glucuronate transport in via proton symport SKF 104557 Carbamyl Glucuronide, periplasmatic
   H+ [periplasm] + SKF 104557 Carbamyl Glucuronide [periplasm] -> H+ [cytosol] + SKF 104557 Carbamyl Glucuronide [cytosol]

941. beta-glucuronidase reaction product export SKF 104557  (N-Despropyl Ropinirole), periplasmatic
   SKF 104557 (N-Despropyl Ropinirole) [cytosol] -> SKF 104557 (N-Despropyl Ropinirole) [periplasm]

942. SKF 104557  (N-Despropyl Ropinirole) diffusion extracellular to periplasm
   SKF 104557 (N-Despropyl Ropinirole) [extracellular space] <-> SKF 104557 (N-Despropyl Ropinirole) [periplasm]

943. SKF 96990 Glucuronide diffusion extracellular to periplasm
   SKF 96990 Glucuronide [extracellular space] <-> SKF 96990 Glucuronide [periplasm]

944. Glucuronate transport in via proton symport SKF 96990 Glucuronide, periplasmatic
   H+ [periplasm] + SKF 96990 Glucuronide [periplasm] -> H+ [cytosol] + SKF 96990 Glucuronide [cytosol]

945. beta-glucuronidase reaction product export SKF 96990, periplasmatic
   SKF 96990 [cytosol] -> SKF 96990 [periplasm]

946. SKF 96990 diffusion extracellular to periplasm
   SKF 96990 [extracellular space] <-> SKF 96990 [periplasm]

947. SKF 89124 Glucuronide diffusion extracellular to periplasm
   SKF 89124 Glucuronide [extracellular space] <-> SKF 89124 Glucuronide [periplasm]

948. Glucuronate transport in via proton symport SKF 89124 Glucuronide, periplasmatic
   H+ [periplasm] + SKF 89124 Glucuronide [periplasm] -> H+ [cytosol] + SKF 89124 Glucuronide [cytosol]

949. beta-glucuronidase reaction product export Hydroxy Ropinirole, periplasmatic
   Hydroxy Ropinirole [cytosol] -> Hydroxy Ropinirole [periplasm]

950. Hydroxy Ropinirole diffusion extracellular to periplasm
   Hydroxy Ropinirole [extracellular space] <-> Hydroxy Ropinirole [periplasm]

951. rosuvastatin-glucuronide diffusion extracellular to periplasm
   rosuvastatin-glucuronide [extracellular space] <-> rosuvastatin-glucuronide [periplasm]

952. Glucuronate transport in via proton symport rosuvastatin-glucuronide, periplasmatic
   H+ [periplasm] + rosuvastatin-glucuronide [periplasm] -> H+ [cytosol] + rosuvastatin-glucuronide [cytosol]

953. beta-glucuronidase reaction product export rosuvastatin, periplasmatic
   rosuvastatin [cytosol] -> rosuvastatin [periplasm]

954. rosuvastatin diffusion extracellular to periplasm
   rosuvastatin [extracellular space] <-> rosuvastatin [periplasm]

955. R-6-Hydroxywarfarin Glucuronate diffusion extracellular to periplasm
   R-6-Hydroxywarfarin Glucuronate [extracellular space] <-> R-6-Hydroxywarfarin Glucuronate [periplasm]

956. Glucuronate transport in via proton symport R-6-Hydroxywarfarin Glucuronate, periplasmatic
   R-6-Hydroxywarfarin Glucuronate [periplasm] + H+ [periplasm] -> R-6-Hydroxywarfarin Glucuronate [cytosol] + H+ [cytosol]

957. beta-glucuronidase reaction product export R-6-Hydroxywarfarin, periplasmatic
   R-6-Hydroxywarfarin [cytosol] -> R-6-Hydroxywarfarin [periplasm]

958. R-6-Hydroxywarfarin diffusion extracellular to periplasm
   R-6-Hydroxywarfarin [extracellular space] <-> R-6-Hydroxywarfarin [periplasm]

959. R-7-Hydroxy Warfarin Glucuronate diffusion extracellular to periplasm
   R-7-Hydroxy Warfarin Glucuronate [extracellular space] <-> R-7-Hydroxy Warfarin Glucuronate [periplasm]

960. Glucuronate transport in via proton symport R-7-Hydroxy Warfarin Glucuronate, periplasmatic
   R-7-Hydroxy Warfarin Glucuronate [periplasm] + H+ [periplasm] -> R-7-Hydroxy Warfarin Glucuronate [cytosol] + H+ [cytosol]

961. beta-glucuronidase reaction product export R-7-Hydroxywarfarin, periplasmatic
   R-7-Hydroxywarfarin [cytosol] -> R-7-Hydroxywarfarin [periplasm]

962. R-7-Hydroxywarfarin diffusion extracellular to periplasm
   R-7-Hydroxywarfarin [extracellular space] <-> R-7-Hydroxywarfarin [periplasm]

963. R-8-Hydroxywarfarin Glucuronate diffusion extracellular to periplasm
   R-8-Hydroxywarfarin Glucuronate [extracellular space] <-> R-8-Hydroxywarfarin Glucuronate [periplasm]

964. Glucuronate transport in via proton symport R-8-Hydroxywarfarin Glucuronate, periplasmatic
   R-8-Hydroxywarfarin Glucuronate [periplasm] + H+ [periplasm] -> R-8-Hydroxywarfarin Glucuronate [cytosol] + H+ [cytosol]

965. beta-glucuronidase reaction product export R-8-Hydroxywarfarin, periplasmatic
   R-8-Hydroxywarfarin [cytosol] -> R-8-Hydroxywarfarin [periplasm]

966. R-8-Hydroxywarfarin diffusion extracellular to periplasm
   R-8-Hydroxywarfarin [extracellular space] <-> R-8-Hydroxywarfarin [periplasm]

967. Salicin diffusion extracellular to periplasm
   Salicin [extracellular space] <-> Salicin [periplasm]

968. salicin transport via PEP:Pyr PTS, periplasmatic
   Phosphoenolpyruvate [cytosol] + Salicin [periplasm] -> Pyruvate [cytosol] + Salicin 6-phosphate [cytosol]

969. D-glucitol diffusion extracellular to periplasm
   D-glucitol [extracellular space] <-> D-glucitol [periplasm]

970. D sorbitol transport via PEPPyr PTS, periplasmatic
   Phosphoenolpyruvate [cytosol] + D-glucitol [periplasm] -> Pyruvate [cytosol] + D-Sorbitol 6-phosphate [cytosol]

971. beta-glucuronidase reaction product export Sb-611855 (Intermediate Of M3), periplasmatic
   Sb-611855 (Intermediate Of M3) [cytosol] -> Sb-611855 (Intermediate Of M3) [periplasm]

972. Sb-611855 (Intermediate Of M3) diffusion extracellular to periplasm
   Sb-611855 (Intermediate Of M3) [extracellular space] <-> Sb-611855 (Intermediate Of M3) [periplasm]

973. beta-glucuronidase reaction product export Sb_Y (Intermediate Of M4), periplasmatic
   Sb_Y (Intermediate Of M4) [cytosol] -> Sb_Y (Intermediate Of M4) [periplasm]

974. Sb_Y (Intermediate Of M4) diffusion extracellular to periplasm
   Sb_Y (Intermediate Of M4) [extracellular space] <-> Sb_Y (Intermediate Of M4) [periplasm]

975. SCH 488128 diffusion extracellular to periplasm
   SCH 488128 [extracellular space] <-> SCH 488128 [periplasm]

976. Glucuronate transport in via proton symport SCH 488128, periplasmatic
   H+ [periplasm] + SCH 488128 [periplasm] -> H+ [cytosol] + SCH 488128 [cytosol]

977. SCH 57871 Glucuronide diffusion extracellular to periplasm
   SCH 57871 Glucuronide [extracellular space] <-> SCH 57871 Glucuronide [periplasm]

978. Glucuronate transport in via proton symport SCH 57871 Glucuronide, periplasmatic
   H+ [periplasm] + SCH 57871 Glucuronide [periplasm] -> H+ [cytosol] + SCH 57871 Glucuronide [cytosol]

979. beta-glucuronidase reaction product export SCH 57871, periplasmatic
   SCH 57871 [cytosol] -> SCH 57871 [periplasm]

980. SCH 57871 diffusion extracellular to periplasm
   SCH 57871 [extracellular space] <-> SCH 57871 [periplasm]

981. selenite diffusion extracellular to periplasm
   selenite [extracellular space] <-> selenite [periplasm]

982. selenate diffusion extracellular to periplasm
   selenate [extracellular space] <-> selenate [periplasm]

983. D-serine diffusion extracellular to periplasm
   D-serine [extracellular space] <-> D-serine [periplasm]

984. d_Serine transport via proton symport, periplasmatic
   H+ [periplasm] + D-serine [periplasm] <-> H+ [cytosol] + D-serine [cytosol]

985. L-serine diffusion extracellular to periplasm
   L-serine [extracellular space] <-> L-serine [periplasm]

986. Major Facilitator (Mfs) Tcdb:2.A.18.8.1, periplasmatic
   H+ [periplasm] + L-serine [periplasm] -> H+ [cytosol] + L-serine [cytosol]

987. Major Facilitator (Mfs) Tcdb:2.A.1.44.1, periplasmatic
   L-serine [periplasm] <-> L-serine [cytosol]

988. Nw 1689 Acyl Glucuronide diffusion extracellular to periplasm
   Nw 1689 Acyl Glucuronide [extracellular space] <-> Nw 1689 Acyl Glucuronide [periplasm]

989. Glucuronate transport in via proton symport Nw 1689 Acyl Glucuronide, periplasmatic
   H+ [periplasm] + Nw 1689 Acyl Glucuronide [periplasm] -> H+ [cytosol] + Nw 1689 Acyl Glucuronide [cytosol]

990. beta-glucuronidase reaction product export Nw 1689 (N-Dealkylated Safinamide), periplasmatic
   Nw 1689 (N-Dealkylated Safinamide) [cytosol] -> Nw 1689 (N-Dealkylated Safinamide) [periplasm]

991. Nw 1689 (N-Dealkylated Safinamide) diffusion extracellular to periplasm
   Nw 1689 (N-Dealkylated Safinamide) [extracellular space] <-> Nw 1689 (N-Dealkylated Safinamide) [periplasm]

992. Sulfathiazole Glucuronide diffusion extracellular to periplasm
   Sulfathiazole Glucuronide [extracellular space] <-> Sulfathiazole Glucuronide [periplasm]

993. Glucuronate transport in via proton symport Sulfathiazole Glucuronide, periplasmatic
   H+ [periplasm] + Sulfathiazole Glucuronide [periplasm] -> H+ [cytosol] + Sulfathiazole Glucuronide [cytosol]

994. beta-glucuronidase reaction product export Sulfathiazole, periplasmatic
   Sulfathiazole [cytosol] -> Sulfathiazole [periplasm]

995. Sulfathiazole diffusion extracellular to periplasm
   Sulfathiazole [extracellular space] <-> Sulfathiazole [periplasm]

996. Siroheme diffusion extracellular to periplasm
   Siroheme [extracellular space] <-> Siroheme [periplasm]

997. Siroheme transport via ABC system, periplasmatic
   ATP [cytosol] + H2O [cytosol] + Siroheme [periplasm] -> ADP [cytosol] + H+ [cytosol] + phosphate [cytosol] + Siroheme [cytosol]

998. simvastatin-acyl-glucuronide diffusion extracellular to periplasm
   simvastatin-acyl-glucuronide [extracellular space] <-> simvastatin-acyl-glucuronide [periplasm]

999. Glucuronate transport in via proton symport simvastatin-acyl-glucuronide, periplasmatic
   H+ [periplasm] + simvastatin-acyl-glucuronide [periplasm] -> H+ [cytosol] + simvastatin-acyl-glucuronide [cytosol]

1000. 2-Sulfamoylacetylphenol Glucuronide diffusion extracellular to periplasm
   2-Sulfamoylacetylphenol Glucuronide [extracellular space] <-> 2-Sulfamoylacetylphenol Glucuronide [periplasm]

1001. Glucuronate transport in via proton symport 2-Sulfamoylacetylphenol Glucuronide, periplasmatic
   H+ [periplasm] + 2-Sulfamoylacetylphenol Glucuronide [periplasm] -> H+ [cytosol] + 2-Sulfamoylacetylphenol Glucuronide [cytosol]

1002. beta-glucuronidase reaction product export 2-Sulfamoylacetylphenol, periplasmatic
   2-Sulfamoylacetylphenol [cytosol] -> 2-Sulfamoylacetylphenol [periplasm]

1003. 2-Sulfamoylacetylphenol diffusion extracellular to periplasm
   2-Sulfamoylacetylphenol [extracellular space] <-> 2-Sulfamoylacetylphenol [periplasm]

1004. beta-glucuronidase reaction product export simvastatin dihydroxy acid form, periplasmatic
   simvastatin dihydroxy acid form [cytosol] -> simvastatin dihydroxy acid form [periplasm]

1005. simvastatin dihydroxy acid form diffusion extracellular to periplasm
   simvastatin dihydroxy acid form [extracellular space] <-> simvastatin dihydroxy acid form [periplasm]

1006. SN38 glucuronide diffusion extracellular to periplasm
   SN38 glucuronide [extracellular space] <-> SN38 glucuronide [periplasm]

1007. Glucuronate transport in via proton symport SN38 glucuronide, periplasmatic
   H+ [periplasm] + SN38 glucuronide [periplasm] -> H+ [cytosol] + SN38 glucuronide [cytosol]

1008. beta-glucuronidase reaction product export SN-38 (active metabolite of irinotecan), periplasmatic
   SN-38 [cytosol] -> SN-38 [periplasm]

1009. SN-38 diffusion extracellular to periplasm
   SN-38 [extracellular space] <-> SN-38 [periplasm]

1010. sulfate diffusion extracellular to periplasm
   sulfate [extracellular space] <-> sulfate [periplasm]

1011. sulfate transport in via proton symport, periplasmatic
   H+ [periplasm] + sulfate [periplasm] <-> H+ [cytosol] + sulfate [cytosol]

1012. sulfate transport via ABC system, periplasmatic, EC 3.6.3.25
   ATP [cytosol] + H2O [cytosol] + sulfate [periplasm] -> ADP [cytosol] + H+ [cytosol] + phosphate [cytosol] + sulfate [cytosol]

1013. Spermidine diffusion extracellular to periplasm
   Spermidine [extracellular space] <-> Spermidine [periplasm]

1014. spermidine transport via ABC system, periplasmatic, EC 3.6.3.31
   ATP [cytosol] + H2O [cytosol] + Spermidine [periplasm] -> ADP [cytosol] + H+ [cytosol] + phosphate [cytosol] + Spermidine [cytosol]

1015. Sulfinpyrazone Glucuronide diffusion extracellular to periplasm
   Sulfinpyrazone Glucuronide [extracellular space] <-> Sulfinpyrazone Glucuronide [periplasm]

1016. Glucuronate transport in via proton symport Sulfinpyrazone Glucuronide, periplasmatic
   H+ [periplasm] + Sulfinpyrazone Glucuronide [periplasm] -> H+ [cytosol] + Sulfinpyrazone Glucuronide [cytosol]

1017. Sulfinpyrazone Sulfone Glucuronide diffusion extracellular to periplasm
   Sulfinpyrazone Sulfone Glucuronide [extracellular space] <-> Sulfinpyrazone Sulfone Glucuronide [periplasm]

1018. Glucuronate transport in via proton symport Sulfinpyrazone Sulfone Glucuronide, periplasmatic
   H+ [periplasm] + Sulfinpyrazone Sulfone Glucuronide [periplasm] -> H+ [cytosol] + Sulfinpyrazone Sulfone Glucuronide [cytosol]

1019. beta-glucuronidase reaction product export Sulfinpyrazone Sulfone, periplasmatic
   Sulfinpyrazone Sulfone [cytosol] -> Sulfinpyrazone Sulfone [periplasm]

1020. Sulfinpyrazone Sulfone diffusion extracellular to periplasm
   Sulfinpyrazone Sulfone [extracellular space] <-> Sulfinpyrazone Sulfone [periplasm]

1021. beta-glucuronidase reaction product export Sulfinpyrazone, periplasmatic
   Sulfinpyrazone [cytosol] -> Sulfinpyrazone [periplasm]

1022. Sulfinpyrazone diffusion extracellular to periplasm
   Sulfinpyrazone [extracellular space] <-> Sulfinpyrazone [periplasm]

1023. Sitagliptin M3 (Ether Glucuronide Conjugate Of A Hydroxylated Derivative) diffusion extracellular to periplasm
   Sitagliptin M3 (Ether Glucuronide Conjugate Of A Hydroxylated Derivative) [extracellular space] <-> Sitagliptin M3 (Ether Glucuronide Conjugate Of A Hydroxylated Derivative) [periplasm]

1024. Glucuronate transport in via proton symport Sitagliptin M3 (Ether Glucuronide Conjugate Of A Hydroxylated Derivative), periplasm... <Preview truncated at 128 characters>
   H+ [periplasm] + Sitagliptin M3 (Ether Glucuronide Conjugate Of A Hydroxylated Derivative) [periplasm] -> H+ [cytosol] + Sitagliptin M3 (Ether Glucuronide Conjugate Of A Hydroxylated Derivative) [cytosol]

1025. Sitagliptin M4 (N-Carbomyl Glucuronide Conjugate) diffusion extracellular to periplasm
   Sitagliptin M4 (N-Carbomyl Glucuronide Conjugate) [extracellular space] <-> Sitagliptin M4 (N-Carbomyl Glucuronide Conjugate) [periplasm]

1026. Glucuronate transport in via proton symport Sitagliptin M4 (N-Carbomyl Glucuronide Conjugate), periplasmatic
   H+ [periplasm] + Sitagliptin M4 (N-Carbomyl Glucuronide Conjugate) [periplasm] -> H+ [cytosol] + Sitagliptin M4 (N-Carbomyl Glucuronide Conjugate) [cytosol]

1027. beta-glucuronidase reaction product export Sitagliptin, periplasmatic
   Sitagliptin [cytosol] -> Sitagliptin [periplasm]

1028. Sitagliptin diffusion extracellular to periplasm
   Sitagliptin [extracellular space] <-> Sitagliptin [periplasm]

1029. Stachyose diffusion extracellular to periplasm
   Stachyose [extracellular space] <-> Stachyose [periplasm]

1030. stachyose transport via ABC system (import), periplasmatic
   ATP [cytosol] + H2O [cytosol] + Stachyose [periplasm] -> ADP [cytosol] + H+ [cytosol] + phosphate [cytosol] + Stachyose [cytosol]

1031. Sucrose diffusion extracellular to periplasm
   Sucrose [extracellular space] <-> Sucrose [periplasm]

1032. sucrose transport via PEP:Pyr PTS, periplasmatic
   Phosphoenolpyruvate [cytosol] + Sucrose [periplasm] -> Pyruvate [cytosol] + Sucrose 6-phosphate [cytosol]

1033. sulfoacetate diffusion extracellular to periplasm
   sulfoacetate [extracellular space] <-> sulfoacetate [periplasm]

1034. sulfoacetate transport via ABC system, periplasmatic
   ATP [cytosol] + H2O [cytosol] + sulfoacetate [periplasm] -> ADP [cytosol] + H+ [cytosol] + phosphate [cytosol] + sulfoacetate [cytosol]

1035. S-4-Hydroxywarfarin Glucuronate diffusion extracellular to periplasm
   S-4-Hydroxywarfarin Glucuronate [extracellular space] <-> S-4-Hydroxywarfarin Glucuronate [periplasm]

1036. Glucuronate transport in via proton symport S-4-Hydroxywarfarin Glucuronate, periplasmatic
   S-4-Hydroxywarfarin Glucuronate [periplasm] + H+ [periplasm] -> S-4-Hydroxywarfarin Glucuronate [cytosol] + H+ [cytosol]

1037. beta-glucuronidase reaction product export S-4-Hydroxywarfarin, periplasmatic
   S-4-Hydroxywarfarin [cytosol] -> S-4-Hydroxywarfarin [periplasm]

1038. S-4-Hydroxywarfarin diffusion extracellular to periplasm
   S-4-Hydroxywarfarin [extracellular space] <-> S-4-Hydroxywarfarin [periplasm]

1039. S-6-Hydroxywarfarin Glucuronate diffusion extracellular to periplasm
   S-6-Hydroxywarfarin Glucuronate [extracellular space] <-> S-6-Hydroxywarfarin Glucuronate [periplasm]

1040. Glucuronate transport in via proton symport S-6-Hydroxywarfarin Glucuronate, periplasmatic
   S-6-Hydroxywarfarin Glucuronate [periplasm] + H+ [periplasm] -> S-6-Hydroxywarfarin Glucuronate [cytosol] + H+ [cytosol]

1041. beta-glucuronidase reaction product export S-6-Hydroxywarfarin, periplasmatic
   S-6-Hydroxywarfarin [cytosol] -> S-6-Hydroxywarfarin [periplasm]

1042. S-6-Hydroxywarfarin diffusion extracellular to periplasm
   S-6-Hydroxywarfarin [extracellular space] <-> S-6-Hydroxywarfarin [periplasm]

1043. D-Tagaturonate diffusion extracellular to periplasm
   D-Tagaturonate [extracellular space] <-> D-Tagaturonate [periplasm]

1044. D-Tagaturonate transport via ABC system, periplasmatic
   ATP [cytosol] + H2O [cytosol] + D-Tagaturonate [periplasm] -> ADP [cytosol] + H+ [cytosol] + phosphate [cytosol] + D-Tagaturonate [cytosol]

1045. N-(2-Methyl-3-Chlorophenyl)-Anthranilic Acid diffusion extracellular to periplasm
   N-(2-Methyl-3-Chlorophenyl)-Anthranilic Acid [extracellular space] <-> N-(2-Methyl-3-Chlorophenyl)-Anthranilic Acid [periplasm]

1046. Glucuronate transport in via proton symport N-(2-Methyl-3-Chlorophenyl)-Anthranilic Acid, periplasmatic
   H+ [periplasm] + N-(2-Methyl-3-Chlorophenyl)-Anthranilic Acid [periplasm] -> H+ [cytosol] + N-(2-Methyl-3-Chlorophenyl)-Anthranilic Acid [cytosol]

1047. Taurine diffusion extracellular to periplasm
   Taurine [extracellular space] <-> Taurine [periplasm]

1048. taurine transport via ABC system, periplasmatic, EC 3.6.3.36
   ATP [cytosol] + H2O [cytosol] + Taurine [periplasm] -> ADP [cytosol] + H+ [cytosol] + phosphate [cytosol] + Taurine [cytosol]

1049. Taurocholate diffusion extracellular to periplasm
   taurocholate [extracellular space] <-> taurocholate [periplasm]

1050. taurochenodeoxycholate diffusion extracellular to periplasm
   taurochenodeoxycholate [extracellular space] <-> taurochenodeoxycholate [periplasm]

1051. Taurodeoxycholic acid diffusion extracellular to periplasm
   Taurodeoxycholic acid [extracellular space] <-> Taurodeoxycholic acid [periplasm]

1052. Troglitazone Glucuronide diffusion extracellular to periplasm
   Troglitazone Glucuronide [extracellular space] <-> Troglitazone Glucuronide [periplasm]

1053. Glucuronate transport in via proton symport Troglitazone Glucuronide, periplasmatic
   H+ [periplasm] + Troglitazone Glucuronide [periplasm] -> H+ [cytosol] + Troglitazone Glucuronide [cytosol]

1054. beta-glucuronidase reaction product export Troglitazone, periplasmatic
   Troglitazone [cytosol] -> Troglitazone [periplasm]

1055. Troglitazone diffusion extracellular to periplasm
   Troglitazone [extracellular space] <-> Troglitazone [periplasm]

1056. Tetrahydrofolate secretion, periplasmatic
   5,6,7,8-Tetrahydrofolate [cytosol] -> 5,6,7,8-Tetrahydrofolate [periplasm]

1057. 5,6,7,8-Tetrahydrofolate diffusion extracellular to periplasm
   5,6,7,8-Tetrahydrofolate [extracellular space] <-> 5,6,7,8-Tetrahydrofolate [periplasm]

1058. Thiamin diffusion extracellular to periplasm
   Thiamin [extracellular space] <-> Thiamin [periplasm]

1059. thiamine transport via ABC system, periplasmatic
   ATP [cytosol] + H2O [cytosol] + Thiamin [periplasm] -> ADP [cytosol] + H+ [cytosol] + phosphate [cytosol] + Thiamin [cytosol]

1060. Thiamine export via diffusion, periplasmatic
   Thiamin [cytosol] -> Thiamin [periplasm]

1061. L-threonine diffusion extracellular to periplasm
   L-threonine [extracellular space] <-> L-threonine [periplasm]

1062. L-threonine reversible transport via proton symport, periplasmatic
   H+ [periplasm] + L-threonine [periplasm] <-> H+ [cytosol] + L-threonine [cytosol]

1063. beta-glucuronidase reaction product export thiomethyl-sulphoxide-conjugate-acetaminophen, periplasmatic
   thiomethyl-sulphoxide-conjugate-acetaminophen [cytosol] -> thiomethyl-sulphoxide-conjugate-acetaminophen [periplasm]

1064. thiomethyl-sulphoxide-conjugate-acetaminophen diffusion extracellular to periplasm
   thiomethyl-sulphoxide-conjugate-acetaminophen [extracellular space] <-> thiomethyl-sulphoxide-conjugate-acetaminophen [periplasm]

1065. Thymidine diffusion extracellular to periplasm
   Thymidine [extracellular space] <-> Thymidine [periplasm]

1066. Thymidine Transport in via Proton Symport Reversible, periplasmatic
   H+ [periplasm] + Thymidine [periplasm] <-> H+ [cytosol] + Thymidine [cytosol]

1067. Thymidine Transport in via Sodium Symport, periplasmatic
   Sodium [periplasm] + Thymidine [periplasm] -> Sodium [cytosol] + Thymidine [cytosol]

1068. beta-glucuronidase reaction product export Tolfenamic Acid 1A, periplasmatic
   Tolfenamic Acid 1A [cytosol] -> Tolfenamic Acid 1A [periplasm]

1069. Tolfenamic Acid 1A diffusion extracellular to periplasm
   Tolfenamic Acid 1A [extracellular space] <-> Tolfenamic Acid 1A [periplasm]

1070. beta-glucuronidase reaction product export Tolfenamic Acid 1B, periplasmatic
   Tolfenamic Acid 1B [cytosol] -> Tolfenamic Acid 1B [periplasm]

1071. Tolfenamic Acid 1B diffusion extracellular to periplasm
   Tolfenamic Acid 1B [extracellular space] <-> Tolfenamic Acid 1B [periplasm]

1072. beta-glucuronidase reaction product export Tolfenamic Acid 1X, periplasmatic
   Tolfenamic Acid 1X [cytosol] -> Tolfenamic Acid 1X [periplasm]

1073. Tolfenamic Acid 1X diffusion extracellular to periplasm
   Tolfenamic Acid 1X [extracellular space] <-> Tolfenamic Acid 1X [periplasm]

1074. beta-glucuronidase reaction product export Tolfenamic Acid 2A, periplasmatic
   Tolfenamic Acid 2A [cytosol] -> Tolfenamic Acid 2A [periplasm]

1075. Tolfenamic Acid 2A diffusion extracellular to periplasm
   Tolfenamic Acid 2A [extracellular space] <-> Tolfenamic Acid 2A [periplasm]

1076. beta-glucuronidase reaction product export Tolfenamic Acid 2, periplasmatic
   Tolfenamic Acid 2 [cytosol] -> Tolfenamic Acid 2 [periplasm]

1077. Tolfenamic Acid 2 diffusion extracellular to periplasm
   Tolfenamic Acid 2 [extracellular space] <-> Tolfenamic Acid 2 [periplasm]

1078. beta-glucuronidase reaction product export Tolfenamic Acid 3, periplasmatic
   Tolfenamic Acid 3 [cytosol] -> Tolfenamic Acid 3 [periplasm]

1079. Tolfenamic Acid 3 diffusion extracellular to periplasm
   Tolfenamic Acid 3 [extracellular space] <-> Tolfenamic Acid 3 [periplasm]

1080. beta-glucuronidase reaction product export Tolfenamic Acid 4, periplasmatic
   Tolfenamic Acid 4 [cytosol] -> Tolfenamic Acid 4 [periplasm]

1081. Tolfenamic Acid 4 diffusion extracellular to periplasm
   Tolfenamic Acid 4 [extracellular space] <-> Tolfenamic Acid 4 [periplasm]

1082. N-(2-Hydroxymethyl-3-Chlorophenyl)-Anthranilic Acid  diffusion extracellular to periplasm
   N-(2-Hydroxymethyl-3-Chlorophenyl)-Anthranilic Acid [extracellular space] <-> N-(2-Hydroxymethyl-3-Chlorophenyl)-Anthranilic Acid [periplasm]

1083. Glucuronate transport in via proton symport N-(2-Hydroxymethyl-3-Chlorophenyl)-Anthranilic Acid, periplasmatic
   H+ [periplasm] + N-(2-Hydroxymethyl-3-Chlorophenyl)-Anthranilic Acid [periplasm] -> H+ [cytosol] + N-(2-Hydroxymethyl-3-Chlorophenyl)-Anthranilic Acid [cytosol]

1084. N-(2-Hydroxymethyl-3-Chloro-4-Hydroxyphenyl)-Anthranilic Acid  diffusion extracellular to periplasm
   N-(2-Hydroxymethyl-3-Chloro-4-Hydroxyphenyl)-Anthranilic Acid [extracellular space] <-> N-(2-Hydroxymethyl-3-Chloro-4-Hydroxyphenyl)-Anthranilic Acid [periplasm]

1085. Glucuronate transport in via proton symport N-(2-Hydroxymethyl-3-Chloro-4-Hydroxyphenyl)-Anthranilic Acid, periplasmatic
   H+ [periplasm] + N-(2-Hydroxymethyl-3-Chloro-4-Hydroxyphenyl)-Anthranilic Acid [periplasm] -> H+ [cytosol] + N-(2-Hydroxymethyl-3-Chloro-4-Hydroxyphenyl)-Anthranilic Acid [cytosol]

1086. N-(2-Formyl-3-Chlorophenyl) Anthranilic Acid  diffusion extracellular to periplasm
   N-(2-Formyl-3-Chlorophenyl) Anthranilic Acid [extracellular space] <-> N-(2-Formyl-3-Chlorophenyl) Anthranilic Acid [periplasm]

1087. Glucuronate transport in via proton symport N-(2-Formyl-3-Chlorophenyl) Anthranilic Acid, periplasmatic
   H+ [periplasm] + N-(2-Formyl-3-Chlorophenyl) Anthranilic Acid [periplasm] -> H+ [cytosol] + N-(2-Formyl-3-Chlorophenyl) Anthranilic Acid [cytosol]

1088. Tolfenamic Acid M4A diffusion extracellular to periplasm
   Tolfenamic Acid M4A [extracellular space] <-> Tolfenamic Acid M4A [periplasm]

1089. Glucuronate transport in via proton symport Tolfenamic Acid M4A, periplasmatic
   H+ [periplasm] + Tolfenamic Acid M4A [periplasm] -> H+ [cytosol] + Tolfenamic Acid M4A [cytosol]

1090. N-(2-Methyl-3- Chloro-4-Hydroxyphenyl)-Anthranilic Acid  diffusion extracellular to periplasm
   N-(2-Methyl-3- Chloro-4-Hydroxyphenyl)-Anthranilic Acid [extracellular space] <-> N-(2-Methyl-3- Chloro-4-Hydroxyphenyl)-Anthranilic Acid [periplasm]

1091. Glucuronate transport in via proton symport N-(2-Methyl-3- Chloro-4-Hydroxyphenyl)-Anthranilic Acid, periplasmatic
   H+ [periplasm] + N-(2-Methyl-3- Chloro-4-Hydroxyphenyl)-Anthranilic Acid [periplasm] -> H+ [cytosol] + N-(2-Methyl-3- Chloro-4-Hydroxyphenyl)-Anthranilic Acid [cytosol]

1092. Tolfenamic Acid M5A diffusion extracellular to periplasm
   Tolfenamic Acid M5A [extracellular space] <-> Tolfenamic Acid M5A [periplasm]

1093. Glucuronate transport in via proton symport Tolfenamic Acid M5A, periplasmatic
   H+ [periplasm] + Tolfenamic Acid M5A [periplasm] -> H+ [cytosol] + Tolfenamic Acid M5A [cytosol]

1094. Tolfenamic Acid M5B diffusion extracellular to periplasm
   Tolfenamic Acid M5B [extracellular space] <-> Tolfenamic Acid M5B [periplasm]

1095. Glucuronate transport in via proton symport Tolfenamic Acid M5B, periplasmatic
   H+ [periplasm] + Tolfenamic Acid M5B [periplasm] -> H+ [cytosol] + Tolfenamic Acid M5B [cytosol]

1096. N-(2-Methyl-3-Chloro-5-Hydroxyphenyl)-Anthranilic Acid  diffusion extracellular to periplasm
   N-(2-Methyl-3-Chloro-5-Hydroxyphenyl)-Anthranilic Acid [extracellular space] <-> N-(2-Methyl-3-Chloro-5-Hydroxyphenyl)-Anthranilic Acid [periplasm]

1097. Glucuronate transport in via proton symport N-(2-Methyl-3-Chloro-5-Hydroxyphenyl)-Anthranilic Acid, periplasmatic
   H+ [periplasm] + N-(2-Methyl-3-Chloro-5-Hydroxyphenyl)-Anthranilic Acid [periplasm] -> H+ [cytosol] + N-(2-Methyl-3-Chloro-5-Hydroxyphenyl)-Anthranilic Acid [cytosol]

1098. beta-glucuronidase reaction product export N-(2-Methyl-3-Chloro-5-Hydroxyphenyl)-Anthranilic Acid, periplasmatic
   N-(2-Methyl-3-Chloro-5-Hydroxyphenyl)-Anthranilic Acid [cytosol] -> N-(2-Methyl-3-Chloro-5-Hydroxyphenyl)-Anthranilic Acid [periplasm]

1099. N-(2-Carboxy-3-Chlorophenyl)-Anthranilic Acid  diffusion extracellular to periplasm
   N-(2-Carboxy-3-Chlorophenyl)-Anthranilic Acid [extracellular space] <-> N-(2-Carboxy-3-Chlorophenyl)-Anthranilic Acid [periplasm]

1100. Glucuronate transport in via proton symport N-(2-Carboxy-3-Chlorophenyl)-Anthranilic Acid, periplasmatic
   H+ [periplasm] + N-(2-Carboxy-3-Chlorophenyl)-Anthranilic Acid [periplasm] -> H+ [cytosol] + N-(2-Carboxy-3-Chlorophenyl)-Anthranilic Acid [cytosol]

1101. N-(2-Methyl-3-Chloro-4-Metoxyphenyl)-Anthranilic Acid  diffusion extracellular to periplasm
   N-(2-Methyl-3-Chloro-4-Metoxyphenyl)-Anthranilic Acid [extracellular space] <-> N-(2-Methyl-3-Chloro-4-Metoxyphenyl)-Anthranilic Acid [periplasm]

1102. Glucuronate transport in via proton symport N-(2-Methyl-3-Chloro-4-Metoxyphenyl)-Anthranilic Acid, periplasmatic
   H+ [periplasm] + N-(2-Methyl-3-Chloro-4-Metoxyphenyl)-Anthranilic Acid [periplasm] -> H+ [cytosol] + N-(2-Methyl-3-Chloro-4-Metoxyphenyl)-Anthranilic Acid [cytosol]

1103. beta-glucuronidase reaction product export Tolfenamic Acid, periplasmatic
   Tolfenamic Acid [cytosol] -> Tolfenamic Acid [periplasm]

1104. Tolfenamic Acid diffusion extracellular to periplasm
   Tolfenamic Acid [extracellular space] <-> Tolfenamic Acid [periplasm]

1105. Telmisartan Glucuronide diffusion extracellular to periplasm
   Telmisartan Glucuronide [extracellular space] <-> Telmisartan Glucuronide [periplasm]

1106. Glucuronate transport in via proton symport Telmisartan Glucuronide, periplasmatic
   H+ [periplasm] + Telmisartan Glucuronide [periplasm] -> H+ [cytosol] + Telmisartan Glucuronide [cytosol]

1107. beta-glucuronidase reaction product export Telmisartan, periplasmatic
   Telmisartan [cytosol] -> Telmisartan [periplasm]

1108. Telmisartan diffusion extracellular to periplasm
   Telmisartan [extracellular space] <-> Telmisartan [periplasm]

1109. beta-glucuronidase reaction product export thiomethyl-conjugate-acetaminophen, periplasmatic
   thiomethyl-conjugate-acetaminophen [cytosol] -> thiomethyl-conjugate-acetaminophen [periplasm]

1110. thiomethyl-conjugate-acetaminophen diffusion extracellular to periplasm
   thiomethyl-conjugate-acetaminophen [extracellular space] <-> thiomethyl-conjugate-acetaminophen [periplasm]

1111. Trimethylamine N-oxide diffusion extracellular to periplasm
   Trimethylamine N-oxide [extracellular space] <-> Trimethylamine N-oxide [periplasm]

1112. trimethylamine diffusion extracellular to periplasm
   trimethylamine [extracellular space] <-> trimethylamine [periplasm]

1113. Tolcapone N-Acetyl Amino Glucuronide diffusion extracellular to periplasm
   Tolcapone N-Acetyl Amino Glucuronide [extracellular space] <-> Tolcapone N-Acetyl Amino Glucuronide [periplasm]

1114. Glucuronate transport in via proton symport Tolcapone N-Acetyl Amino Glucuronide, periplasmatic
   H+ [periplasm] + Tolcapone N-Acetyl Amino Glucuronide [periplasm] -> H+ [cytosol] + Tolcapone N-Acetyl Amino Glucuronide [cytosol]

1115. beta-glucuronidase reaction product export Tolcapone N-Acetyl Amino Metabolite, periplasmatic
   Tolcapone N-Acetyl Amino Metabolite [cytosol] -> Tolcapone N-Acetyl Amino Metabolite [periplasm]

1116. Tolcapone N-Acetyl Amino Metabolite diffusion extracellular to periplasm
   Tolcapone N-Acetyl Amino Metabolite [extracellular space] <-> Tolcapone N-Acetyl Amino Metabolite [periplasm]

1117. Tolcapone Amine Glucuronide diffusion extracellular to periplasm
   Tolcapone Amine Glucuronide [extracellular space] <-> Tolcapone Amine Glucuronide [periplasm]

1118. Glucuronate transport in via proton symport Tolcapone Amine Glucuronide, periplasmatic
   H+ [periplasm] + Tolcapone Amine Glucuronide [periplasm] -> H+ [cytosol] + Tolcapone Amine Glucuronide [cytosol]

1119. beta-glucuronidase reaction product export Tolcapone Amine Derivative, periplasmatic
   Tolcapone Amine Derivative [cytosol] -> Tolcapone Amine Derivative [periplasm]

1120. Tolcapone Amine Derivative diffusion extracellular to periplasm
   Tolcapone Amine Derivative [extracellular space] <-> Tolcapone Amine Derivative [periplasm]

1121. Tolcapone 3-Beta-D-Glucuronide diffusion extracellular to periplasm
   Tolcapone 3-Beta-D-Glucuronide [extracellular space] <-> Tolcapone 3-Beta-D-Glucuronide [periplasm]

1122. Glucuronate transport in via proton symport Tolcapone 3-Beta-D-Glucuronide, periplasmatic
   H+ [periplasm] + Tolcapone 3-Beta-D-Glucuronide [periplasm] -> H+ [cytosol] + Tolcapone 3-Beta-D-Glucuronide [cytosol]

1123. beta-glucuronidase reaction product export Tolcapone?Ñ?è, periplasmatic
   Tolcapone [cytosol] -> Tolcapone [periplasm]

1124. Tolcapone?Ñ?è diffusion extracellular to periplasm
   Tolcapone [extracellular space] <-> Tolcapone [periplasm]

1125. beta-glucuronidase reaction product export Tempol Hydroxylamine, periplasmatic
   Tempol Hydroxylamine [cytosol] -> Tempol Hydroxylamine [periplasm]

1126. Tempol Hydroxylamine diffusion extracellular to periplasm
   Tempol Hydroxylamine [extracellular space] <-> Tempol Hydroxylamine [periplasm]

1127. Tempol 1-O-Glucuronide And 4-O-Glucoside diffusion extracellular to periplasm
   Tempol 1-O-Glucuronide And 4-O-Glucoside [extracellular space] <-> Tempol 1-O-Glucuronide And 4-O-Glucoside [periplasm]

1128. Glucuronate transport in via proton symport Tempol 1-O-Glucuronide And 4-O-Glucoside, periplasmatic
   H+ [periplasm] + Tempol 1-O-Glucuronide And 4-O-Glucoside [periplasm] -> H+ [cytosol] + Tempol 1-O-Glucuronide And 4-O-Glucoside [cytosol]

1129. Tempol 4-O-Glucuronide diffusion extracellular to periplasm
   Tempol 4-O-Glucuronide [extracellular space] <-> Tempol 4-O-Glucuronide [periplasm]

1130. Glucuronate transport in via proton symport Tempol 4-O-Glucuronide, periplasmatic
   H+ [periplasm] + Tempol 4-O-Glucuronide [periplasm] -> H+ [cytosol] + Tempol 4-O-Glucuronide [cytosol]

1131. beta-glucuronidase reaction product export Tempol 4-O-Glucoside, periplasmatic
   Tempol 4-O-Glucoside [cytosol] -> Tempol 4-O-Glucoside [periplasm]

1132. Tempol 4-O-Glucoside diffusion extracellular to periplasm
   Tempol 4-O-Glucoside [extracellular space] <-> Tempol 4-O-Glucoside [periplasm]

1133. Trehalose diffusion extracellular to periplasm
   Trehalose [extracellular space] <-> Trehalose [periplasm]

1134. trehalose transport via PEP:Pyr PTS, periplasmatic, EC 2.7.1.69
   Phosphoenolpyruvate [cytosol] + Trehalose [periplasm] -> Pyruvate [cytosol] + alpha,alpha-Trehalose 6-phosphate [cytosol]

1135. L-tryptophan diffusion extracellular to periplasm
   L-tryptophan [extracellular space] <-> L-tryptophan [periplasm]

1136. L-tryptophan reversible transport via proton symport, periplasmatic
   H+ [periplasm] + L-tryptophan [periplasm] <-> H+ [cytosol] + L-tryptophan [cytosol]

1137. thiomethyl-sulphoxide-acetaminophen-glucuronide diffusion extracellular to periplasm
   thiomethyl-sulphoxide-acetaminophen-glucuronide [extracellular space] <-> thiomethyl-sulphoxide-acetaminophen-glucuronide [periplasm]

1138. Glucuronate transport in via proton symport thiomethyl-sulphoxide-acetaminophen-glucuronide, periplasmatic
   H+ [periplasm] + thiomethyl-sulphoxide-acetaminophen-glucuronide [periplasm] -> H+ [cytosol] + thiomethyl-sulphoxide-acetaminophen-glucuronide [cytosol]

1139. thiosulfate(2-) diffusion extracellular to periplasm
   thiosulfate(2-) [extracellular space] <-> thiosulfate(2-) [periplasm]

1140. thiosulfate transport via ABC system, periplasmatic, EC 3.6.3.25
   ATP [cytosol] + H2O [cytosol] + thiosulfate(2-) [periplasm] -> ADP [cytosol] + H+ [cytosol] + phosphate [cytosol] + thiosulfate(2-) [cytosol]

1141. tetradecanoate (n-C14:0) diffusion extracellular to periplasm
   tetradecanoate (n-C14:0) [extracellular space] <-> tetradecanoate (n-C14:0) [periplasm]

1142. Tetradecanoate transport via proton symport, periplasmatic
   H+ [periplasm] + tetradecanoate (n-C14:0) [periplasm] -> H+ [cytosol] + tetradecanoate (n-C14:0) [cytosol]

1143. L-tyrosine diffusion extracellular to periplasm
   L-tyrosine [extracellular space] <-> L-tyrosine [periplasm]

1144. L-tyrosine reversible transport via proton symport, periplasmatic
   H+ [periplasm] + L-tyrosine [periplasm] <-> H+ [cytosol] + L-tyrosine [cytosol]

1145. uracil diffusion extracellular to periplasm
   uracil [extracellular space] <-> uracil [periplasm]

1146. uracil transport in via proton symport, periplasmatic
   H+ [periplasm] + uracil [periplasm] -> H+ [cytosol] + uracil [cytosol]

1147. Uridine diffusion extracellular to periplasm
   Uridine [extracellular space] <-> Uridine [periplasm]

1148. Uridine Transport in via Proton Symport Reversible, periplasmatic
   H+ [periplasm] + Uridine [periplasm] <-> H+ [cytosol] + Uridine [cytosol]

1149. Uridine Transport in via Sodium Symport, periplasmatic
   Sodium [periplasm] + Uridine [periplasm] -> Sodium [cytosol] + Uridine [cytosol]

1150. L-valine diffusion extracellular to periplasm
   L-valine [extracellular space] <-> L-valine [periplasm]

1151. L-valine transport via ABC system, periplasmatic
   ATP [cytosol] + H2O [cytosol] + L-valine [periplasm] -> ADP [cytosol] + H+ [cytosol] + phosphate [cytosol] + L-valine [cytosol]

1152. L-valine reversible transport via proton symport, periplasmatic
   H+ [periplasm] + L-valine [periplasm] <-> H+ [cytosol] + L-valine [cytosol]

1153. Xanthine diffusion extracellular to periplasm
   Xanthine [extracellular space] <-> Xanthine [periplasm]

1154. xanthine transport in via proton symport, periplasmatic
   H+ [periplasm] + Xanthine [periplasm] -> H+ [cytosol] + Xanthine [cytosol]

1155. aldehydo-D-xylose diffusion extracellular to periplasm
   aldehydo-D-xylose [extracellular space] <-> aldehydo-D-xylose [periplasm]

1156. D-xylose transport via ABC system, periplasmatic
   ATP [cytosol] + H2O [cytosol] + aldehydo-D-xylose [periplasm] -> ADP [cytosol] + H+ [cytosol] + phosphate [cytosol] + aldehydo-D-xylose [cytosol]

1157. D-Xylose Reversible Transport, periplasmatic
   aldehydo-D-xylose [periplasm] <-> aldehydo-D-xylose [cytosol]

1158. Zinc diffusion extracellular to periplasm
   Zinc [extracellular space] <-> Zinc [periplasm]

1159. zinc transport via ABC system, periplasmatic, EC 3.6.3.5
   ATP [cytosol] + H2O [cytosol] + Zinc [periplasm] -> ADP [cytosol] + H+ [cytosol] + phosphate [cytosol] + Zinc [cytosol]

Subsystem: Transport, periplasmatic